One subsystem of AGORA2 Escherichia coli KTE142, a genome-scale metabolic model of Escherichia coli KTE142, version 2.01: 9 reactions and 16 genes.

reaction | equation | compartment | EC | gene rule | PMID
N-acetylglutamate synthase | Acetyl-CoA + L-glutamate => N-acetyl-L-glutamate(2-) + CoA + H+ | cytosol | 2.3.1.1 | 1182722.3.2178_1.peg | -
Acetylornithine deacetylase, reversible | N(2)-acetyl-L-ornithine + H2O <=> Acetate + Ornithine | cytosol | 3.5.1.14, 3.5.1.16 | 1182722.3.1998_14.peg or 1182722.3.2743_8.peg or 1182722.3.887_14.peg | -
Glycine Amidinotransferase, Cytosolic | L-arginine + Glycine <=> guanidinoacetic acid + Ornithine | cytosol | 2.1.4.1 | A1YU_RS05175 or A1YU_RS12730 or A1YU_RS02935 or A1YU_RS21040 | -
ornithine carbamoyltransferase | Carbamoyl phosphate + Ornithine <=> L-citrulline + H+ + phosphate | cytosol | 2.1.3.3 | 1182722.3.3754_21.peg | -
Ornithine Decarboxylase | H+ + Ornithine => CO2 + Putrescine | cytosol | 4.1.1.17 | (A1YU_RS25365 or A1YU_RS0123110) or (WP_001120711.1 or A1YU_RS10965) | -
Spermidine Synthase | S-Adenosylmethioninamine + Putrescine => 5-Methylthioadenosine + H+ + Spermidine | cytosol | 2.5.1.16 | A1YU_RS02385 | -
N-acetyl-g-glutamyl-phosphate reductase | 2-acetamido-5-oxopentanoate + NADP+ + phosphate <=> N-acetyl-L-gamma-glutamyl phosphate(3-) + H+ + NADPH | cytosol | 1.2.1.38 | 1182722.3.3437.peg | -
L-Glutamate 5-Semialdehyde Dehydratase (Spontaneous) | L-Glutamate 5-semialdehyde => 1-Pyrroline-5-carboxylate + H2O + H+ | cytosol | - | - | -
L-Glutamine:Pyruvate Aminotransferase | L-glutamine + Pyruvate => 2-oxoglutaramate + L-alanine | cytosol | 2.6.1.15 | WP_001569768.1 | -

Subsystem: Urea cycle